De Novo Triacylglycerol Biosynthesis TG(20:0/20:5(5Z,8Z,11Z,14Z,17Z)/20:5(5Z,8Z,11Z,14Z,17Z)) (SMP0076280, PW077296)

Organism: Bos taurus
Category: Metabolic

Steps:
1. NADH + Dihydroxyacetone phosphate + Hydrogen Ion => NAD + Glycerol 3-phosphate; catalyst: Glycerol-3-phosphate dehydrogenase [NAD(+)], cytoplasmic (GPD1)
2. Eicosanoyl-CoA + Glycerol 3-phosphate => Coenzyme A + LPA(20:0/0:0); catalyst: Dihydroxyacetone phosphate acyltransferase (GNPAT)
3. Transport: LPA(20:0/0:0) [Mitochondrial Outer Membrane] => LPA(20:0/0:0) [Endoplasmic Reticulum Membrane]
4. LPA(20:0/0:0) + Eicosapentaenoyl-CoA => Coenzyme A + PA(20:0/20:5(5Z,8Z,11Z,14Z,17Z)); catalyst: 1-acyl-sn-glycerol-3-phosphate acyltransferase alpha (AGPAT1)
5. Water + PA(20:0/20:5(5Z,8Z,11Z,14Z,17Z)) => Phosphate + DG(20:0/20:5(5Z,8Z,11Z,14Z,17Z)/0:0); catalyst: Lipin 1 (LPIN1)
6. Eicosapentaenoyl-CoA + DG(20:0/20:5(5Z,8Z,11Z,14Z,17Z)/0:0) => Coenzyme A + TG(20:0/20:5(5Z,8Z,11Z,14Z,17Z)/20:5(5Z,8Z,11Z,14Z,17Z)); catalyst: Diacylglycerol O-acyltransferase 1 (DGAT1)

Linked pathways:
Glycolysis via Dihydroxyacetone phosphate

Proteins:
Glycerol-3-phosphate dehydrogenase [NAD(+)], cytoplasmic (GPD1, Q5EA88); Dihydroxyacetone phosphate acyltransferase (GNPAT, A4IF87); Lipin 1 (LPIN1, E1BPE8); Diacylglycerol O-acyltransferase 1 (DGAT1, Q8MK44); 1-acyl-sn-glycerol-3-phosphate acyltransferase alpha (AGPAT1, Q95JH2)

Metabolites:
Coenzyme A; DG(20:0/20:5(5Z,8Z,11Z,14Z,17Z)/0:0); Dihydroxyacetone phosphate; Eicosanoyl-CoA; Eicosapentaenoyl-CoA; Glycerol 3-phosphate; Hydrogen Ion; LPA(20:0/0:0); NAD; NADH; PA(20:0/20:5(5Z,8Z,11Z,14Z,17Z)); Phosphate; TG(20:0/20:5(5Z,8Z,11Z,14Z,17Z)/20:5(5Z,8Z,11Z,14Z,17Z)); Water

Description:
A triglyceride (TG, triacylglycerol, TAG, or triacylglyceride) is an ester derived from glycerol and three fatty acids. Triglycerides are the main constituents of body fat in humans and other animals, as well as vegetable fat. They are also present in the blood to enable the bidirectional transference of adipose fat and blood glucose from the liver, and are a major component of human skin oils (Wikipedia). De novo biosynthesis of triglycerides is also known as the phosphatidic acid pathway, and it is mainly associated with the liver and adipose tissue. All membrane-localized enzymes are coloured dark green in the image. First, dihydroxyacetone phosphate (or glycerone phosphate) from glycolysis is used by the cytosolic enzyme glycerol-3-phosphate dehydrogenase [NAD(+)] to synthesize sn-glycerol 3-phosphate. Second, the mitochondrial outer membrane enzyme glycerol-3-phosphate acyltransferase esterifies an acyl-group to the sn-1 position of sn-glycerol 3-phosphate to form 1-acyl-sn-glycerol 3-phosphate (lysophosphatidic acid or LPA). The next three steps are localized to the endoplasmic reticulum membrane. The enzyme 1-acyl-sn-glycerol-3-phosphate acyltransferase converts LPA into phosphatidic acid (1,2-diacyl-sn-glycerol 3-phosphate) by esterifying an acyl-group to the sn-2 position of the glycerol backbone. Next, magnesium-dependent phosphatidate phosphatase catalyzes the conversion of phosphatidic acid into diacylglycerol. Last, the enzyme diacylglycerol O-acyltransferase synthesizes triacylglycerol from diacylglycerol and a fatty acyl-CoA.